# Cardiolipin Biosynthesis CL(12:0/14:1(11Z)/15:0/27:1(9Z)) (PW006397)

Organism: Saccharomyces cerevisiae S288C
Source: YMDB

## Reactions of these enzymes among the pathway's metabolites
1. PA(12:0/14:1(11Z)) + Hydrogen Ion + Cytidine triphosphate => Pyrophosphate + CDP-DG(12:0/14:1(11Z)); enzyme: Phosphatidate cytidylyltransferase (CDS1), Phosphatidate cytidylyltransferase, mitochondrial (TAM41)
2. CDP-DG(12:0/14:1(11Z)) + Glycerol 3-phosphate => PGP(16:0/16:0) + Hydrogen Ion + Cytidine monophosphate; enzyme: CDP-diacylglycerol--glycerol-3-phosphate 3-phosphatidyltransferase (PGS1)
3. PGP(16:0/16:0) + water => phosphate + PG(16:0/16:0); enzyme: Phosphatidylglycerophosphatase GEP4, mitochondrial (GEP4)
4. PG(16:0/16:0) + CDP-DG(15:0/27:1(9Z)) => Cytidine monophosphate + Hydrogen Ion + CL(12:0/14:1(11Z)/15:0/27:1(9Z)); enzyme: Cardiolipin synthase (CRD1)
5. CL(12:0/14:1(11Z)/15:0/27:1(9Z)) => 1-MLCL(0:0/16:0/16:0/16:0); enzyme: Cld1p (N1P9W4)
6. 2-MLCL(16:0/16:0/16:0/0:0) => CL(12:0/14:1(11Z)/15:0/27:1(9Z)); enzyme: Taz1p (N1NWI7)

## Proteins
Probable 1-acyl-sn-glycerol-3-phosphate acyltransferase (SLC1, YDL052C, P33333); Glycerol-3-phosphate O-acyltransferase 1 (GPT1, YBL011W, P32784); Glycerol-3-phosphate O-acyltransferase 2 (GPT2, YKR067W, P36148); Lysophospholipid acyltransferase (ALE1, YOR175C, Q08548); CDP-diacylglycerol--glycerol-3-phosphate 3-phosphatidyltransferase (PGS1, YCL004W, P25578); Phosphatidate cytidylyltransferase (CDS1, YBR029C, P38221); Cardiolipin synthase (CRD1, YDL142C, Q07560); Lipase 5 (TGL5, YOR081C, Q12043); Lipase 4 (TGL4, YKR089C, P36165); Phosphatidylglycerophosphatase GEP4, mitochondrial (GEP4, YHR100C, P38812); Taz1p (N1NWI7); Cld1p (N1P9W4); Mitochondrial distribution and morphology protein 35 (MDM35, YKL053C-A, O60200); Mitochondrial distribution and morphology protein 10 (MDM10, YAL010C, P18409); Maintenance of mitochondrial morphology protein 1 (MMM1, YLL006W, P41800); Mitochondrial distribution and morphology protein 34 (MDM34, YGL219C, P53083); Phosphatidate cytidylyltransferase, mitochondrial (TAM41, YGR046W, P53230); Protein UPS1, mitochondrial (UPS1, YLR193C, Q05776); Lysophosphatidic acid:oleoyl-CoA acyltransferase 1 (LOA1, YPR139C, Q06508); Mitochondrial distribution and morphology protein 12 (MDM12, YOL009C, Q92328)

## Metabolites
Coenzyme A; Glycerol 3-phosphate; Pyrophosphate; LPA(16:0/0:0); Cytidine triphosphate; Palmityl-CoA; Dihydroxyacetone phosphate; Cytidine monophosphate; NADPH; NADP; hexadec-2-enoyl-CoA; palmitoyl-CoA; hydron; water; phosphate; PA(16:0/16:1(9Z)); CL(12:0/14:1(11Z)/15:0/27:1(9Z)); 1-MLCL(0:0/16:0/16:0/16:0); 2-MLCL(16:0/16:0/16:0/0:0); CDP-DG(12:0/14:1(11Z)); CDP-DG(15:0/27:1(9Z)); PA(12:0/14:1(11Z)); PGP(16:0/16:0); PG(16:0/16:0); Glycerone phosphate